One subsystem of blankName (saracardoso/Metabolic_Models), a genome-scale metabolic model of Homo sapiens: 59 reactions and 13 genes.

1. MAR03107, EC 1.3.8.7, 1.3.8.8, 1.3.8.9, 1.3.99.-
   docosanoyl-CoA + FAD → (2E)-docosenoyl-CoA + FADH2  (mitochondria)
   Genes: ACADVL or ACADL or ACADM or ACAD9

2. MAR03108, EC 4.2.1.17
   (2E)-docosenoyl-CoA + H2O → 3-hydroxydocosanoyl-CoA  (mitochondria)
   Genes: HADHA and EHHADH and ECHS1

3. MAR03109, EC 1.1.1.35, 1.1.1.211
   3-hydroxydocosanoyl-CoA + NAD+ → 3-oxodocosanoyl-CoA + H+ + NADH  (mitochondria)
   Genes: HSD17B10 and HADHA and HADH

4. MAR03110, EC 2.3.1.16, 1.1.1.211
   3-oxodocosanoyl-CoA + CoA → acetyl-CoA + eicosanoyl-CoA  (mitochondria)
   Genes: HADHA and HADHB and ACAA2

5. MAR03111, EC 1.3.8.7, 1.3.8.8, 1.3.8.9, 1.3.99.-
   eicosanoyl-CoA + FAD → (2E)-eicosenoyl-CoA + FADH2  (mitochondria)
   Genes: ACADVL or ACADL or ACADM or ACAD9

6. MAR03112, EC 4.2.1.17
   (2E)-eicosenoyl-CoA + H2O → 3-hydroxyeicosanoyl-CoA  (mitochondria)
   Genes: HADHA and EHHADH and ECHS1

7. MAR03113, EC 1.1.1.35, 1.1.1.211
   3-hydroxyeicosanoyl-CoA + NAD+ → 3-oxoeicosanoyl-CoA + H+ + NADH  (mitochondria)
   Genes: HSD17B10 and HADHA and HADH

8. MAR03114, EC 2.3.1.16, 1.1.1.211
   3-oxoeicosanoyl-CoA + CoA → acetyl-CoA + stearoyl-CoA  (mitochondria)
   Genes: HADHA and HADHB and ACAA2

9. MAR03115, EC 1.3.8.7, 1.3.8.8, 1.3.8.9, 1.3.99.-
   FAD + stearoyl-CoA → (2E)-octadecenoyl-CoA + FADH2  (mitochondria)
   Genes: ACADVL or ACADL or ACADM or ACAD9 Closed in the default model.

10. MAR03116, EC 4.2.1.17
   (2E)-octadecenoyl-CoA + H2O → 3-hydroxyoctadecanoyl-CoA  (mitochondria)
   Genes: HADHA and EHHADH and ECHS1

11. MAR03117, EC 1.1.1.35, 1.1.1.211
   3-hydroxyoctadecanoyl-CoA + NAD+ → 3-oxooctadecanoyl-CoA + H+ + NADH  (mitochondria)
   Genes: HSD17B10 and HADHA and HADH

12. MAR03118, EC 2.3.1.16, 1.1.1.211
   3-oxooctadecanoyl-CoA + CoA → acetyl-CoA + palmitoyl-CoA  (mitochondria)
   Genes: HADHA and HADHB and ACAA2

13. MAR03121, EC 1.3.8.7, 1.3.8.8, 1.3.8.9, 1.3.99.-
   FAD + palmitoyl-CoA → (2E)-hexadecenoyl-CoA + FADH2  (mitochondria)
   Genes: ACADVL or ACADL or ACADM or ACAD9
   Evidence: PMID 13295225, 1540149 Closed in the default model.

14. MAR03122, EC 4.2.1.17
   (2E)-hexadecenoyl-CoA + H2O → (S)-3-hydroxyhexadecanoyl-CoA  (mitochondria)
   Genes: HADHA and EHHADH and ECHS1
   Evidence: PMID 8012501, 8188243, 1550553

15. MAR03123, EC 1.1.1.35, 1.1.1.211
   (S)-3-hydroxyhexadecanoyl-CoA + NAD+ → 3-oxopalmitoyl-CoA + H+ + NADH  (mitochondria)
   Genes: HSD17B10 and HADHA and HADH
   Evidence: PMID 10231530, 10329704, 1550553, 1651711, 7150615, 8188243, 8687463, 9553139

16. MAR03125, EC 2.3.1.16, 1.1.1.211
   3-oxopalmitoyl-CoA + CoA → acetyl-CoA + myristoyl-CoA  (mitochondria)
   Genes: HADHA and HADHB and ACAA2
   Evidence: PMID 10706581, 1121274, 1679347, 3194209, 6378901, 8241273

17. MAR03128, EC 1.3.8.7, 1.3.8.8, 1.3.8.9, 1.3.99.-
   FAD + myristoyl-CoA → (2E)-tetradecenoyl-CoA + FADH2  (mitochondria)
   Genes: ACADVL or ACADL or ACADM or ACAD9
   Evidence: PMID 13295225, 1540149 Closed in the default model.

18. MAR03129, EC 4.2.1.17
   (2E)-tetradecenoyl-CoA + H2O → (S)-3-hydroxytetradecanoyl-CoA  (mitochondria)
   Genes: HADHA and EHHADH and ECHS1
   Evidence: PMID 8012501, 8188243, 1550553

19. MAR03130, EC 1.1.1.35, 1.1.1.211
   (S)-3-hydroxytetradecanoyl-CoA + NAD+ → 3-oxotetradecanoyl-CoA + H+ + NADH  (mitochondria)
   Genes: HSD17B10 and HADHA and HADH
   Evidence: PMID 10231530, 10329704, 1550553, 1651711, 7150615, 8188243, 8687463, 9553139, 1550553

20. MAR03132, EC 2.3.1.16, 1.1.1.211
   3-oxotetradecanoyl-CoA + CoA → acetyl-CoA + lauroyl-CoA  (mitochondria)
   Genes: HADHA and HADHB and ACAA2
   Evidence: PMID 1121274, 1679347, 3194209, 6378901, 8241273, 1550553

21. MAR03135, EC 1.3.8.7, 1.3.8.8, 1.3.8.9, 1.3.99.-
   FAD + lauroyl-CoA → (2E)-dodecenoyl-CoA + FADH2  (mitochondria)
   Genes: ACADVL or ACADL or ACADM or ACAD9
   Evidence: PMID 13295225, 1540149 Closed in the default model.

22. MAR03136, EC 4.2.1.17
   (2E)-dodecenoyl-CoA + H2O → (S)-3-hydroxydodecanoyl-CoA  (mitochondria)
   Genes: HADHA and EHHADH and ECHS1
   Evidence: PMID 8012501, 8188243, 13295248

23. MAR03137, EC 1.1.1.35, 1.1.1.211
   (S)-3-hydroxydodecanoyl-CoA + NAD+ → 3-oxododecanoyl-CoA + H+ + NADH  (mitochondria)
   Genes: HSD17B10 and HADHA and HADH
   Evidence: PMID 10231530, 10329704, 1550553, 1651711, 7150615, 8188243, 8687463, 9553139, 8687463

24. MAR03139, EC 2.3.1.16, 1.1.1.211
   3-oxododecanoyl-CoA + CoA → acetyl-CoA + decanoyl-CoA  (mitochondria)
   Genes: HADHA and HADHB and ACAA2
   Evidence: PMID 1121274, 1679347, 3194209, 6378901, 8241273, 1550553

25. MAR03142, EC 1.3.8.7, 1.3.99.-
   decanoyl-CoA + FAD → (2E)-decenoyl-CoA + FADH2  (mitochondria)
   Genes: ACADM or ACAD9
   Evidence: PMID 13295225, 3597357 Closed in the default model.

26. MAR03143, EC 4.2.1.17
   (2E)-decenoyl-CoA + H2O → (S)-hydroxydecanoyl-CoA  (mitochondria)
   Genes: HADHA and EHHADH and ECHS1
   Evidence: PMID 8012501, 8188243, 13295248

27. MAR03144, EC 1.1.1.35, 1.1.1.211
   (S)-hydroxydecanoyl-CoA + NAD+ → 3-oxodecanoyl-CoA + H+ + NADH  (mitochondria)
   Genes: HSD17B10 and HADHA and HADH
   Evidence: PMID 10231530, 10329704, 1550553, 1651711, 7150615, 8188243, 8687463, 9553139, 8687463

28. MAR03146, EC 2.3.1.16, 1.1.1.211
   3-oxodecanoyl-CoA + CoA → acetyl-CoA + octanoyl-CoA  (mitochondria)
   Genes: HADHA and HADHB and ACAA2
   Evidence: PMID 1121274, 1679347, 3194209, 6378901, 8241273, 1550553

29. MAR03149, EC 1.3.8.7, 1.3.99.-
   FAD + octanoyl-CoA → (2E)-octenoyl-CoA + FADH2  (mitochondria)
   Genes: ACADM or ACAD9
   Evidence: PMID 13295225, 3597357 Closed in the default model.

30. MAR03150, EC 4.2.1.17
   (2E)-octenoyl-CoA + H2O → (S)-hydroxyoctanoyl-CoA  (mitochondria)
   Genes: HADHA and EHHADH and ECHS1
   Evidence: PMID 8012501, 8188243, 13295248

31. MAR03151, EC 1.1.1.35, 1.1.1.211
   (S)-hydroxyoctanoyl-CoA + NAD+ → 3-oxooctanoyl-CoA + H+ + NADH  (mitochondria)
   Genes: HSD17B10 and HADHA and HADH
   Evidence: PMID 10231530, 10329704, 1550553, 1651711, 7150615, 8188243, 8687463, 9553139, 8687463

32. MAR03153, EC 2.3.1.16, 1.1.1.211
   3-oxooctanoyl-CoA + CoA → acetyl-CoA + hexanoyl-CoA  (mitochondria)
   Genes: HADHA and HADHB and ACAA2
   Evidence: PMID 1121274, 1679347, 3194209, 6378901, 8241273, 1550553

33. MAR03156, EC 1.3.8.5
   FAD + hexanoyl-CoA → (2E)-hexenoyl-CoA + FADH2  (mitochondria)
   Genes: ACADSB
   Evidence: PMID 13295225, 3597357 Closed in the default model.

34. MAR03157, EC 4.2.1.17
   (2E)-hexenoyl-CoA + H2O → (S)-hydroxyhexanoyl-CoA  (mitochondria)
   Genes: HADHA and EHHADH and ECHS1
   Evidence: PMID 8012501, 8188243, 13295248

35. MAR03158, EC 1.1.1.35, 1.1.1.211
   (S)-hydroxyhexanoyl-CoA + NAD+ → 3-oxohexanoyl-CoA + H+ + NADH  (mitochondria)
   Genes: HSD17B10 and HADHA and HADH
   Evidence: PMID 10231530, 10329704, 1550553, 1651711, 7150615, 8188243, 8687463, 9553139, 8687463

36. MAR03160, EC 2.3.1.16, 1.1.1.211
   3-oxohexanoyl-CoA + CoA → acetyl-CoA + butyryl-CoA  (mitochondria)
   Genes: HADHA and HADHB and ACAA2
   Evidence: PMID 10806397, 1121274, 1679347, 1735445, 1979337, 2048733, 3194209, 6378901, 8241273, 1550553

37. MAR03398, EC 4.2.1.17, 1.1.1.35, 1.1.1.211, 1.3.8.7, 1.3.8.8, 1.3.8.9, 2.3.1.16
   (9E)-tetradecenoyl-CoA + 6 CoA + 5 FAD + 6 H2O + 6 NAD+ → 7 acetyl-CoA + 5 FADH2 + 6 H+ + 6 NADH  (mitochondria)
   Genes: ACAA1 or HSD17B10 or ACADVL or HADHA or ACADL or ACADM or ECHS1 or HADHB or HADH or ACAA2 or ACAD9 Closed in the default model.

38. MAR03406, EC 4.2.1.17, 1.1.1.35, 1.1.1.211, 1.3.8.7, 1.3.8.8, 1.3.8.9, 2.3.1.16
   (13Z)-octadecenoyl-CoA + 8 CoA + 7 FAD + 8 H2O + 8 NAD+ → 9 acetyl-CoA + 7 FADH2 + 8 H+ + 8 NADH  (mitochondria)
   Genes: ACAA1 or HSD17B10 or ACADVL or HADHA or ACADL or ACADM or ECHS1 or HADHB or HADH or ACAA2 or ACAD9 Closed in the default model.

39. MAR03407, EC 4.2.1.17, 1.1.1.35, 1.1.1.211, 1.3.8.7, 1.3.8.8, 1.3.8.9, 2.3.1.16
   (9E)-octadecenoyl-CoA + 8 CoA + 7 FAD + 8 H2O + 8 NAD+ → 9 acetyl-CoA + 7 FADH2 + 8 H+ + 8 NADH  (mitochondria)
   Genes: ACAA1 or HSD17B10 or ACADVL or HADHA or ACADL or ACADM or ECHS1 or HADHB or HADH or ACAA2 or ACAD9 Closed in the default model.

40. MAR03408, EC 4.2.1.17, 1.1.1.35, 1.1.1.211, 1.3.8.7, 1.3.8.8, 1.3.8.9, 2.3.1.16
   (7Z)-octadecenoyl-CoA + 8 CoA + 7 FAD + 8 H2O + 8 NAD+ → 9 acetyl-CoA + 7 FADH2 + 8 H+ + 8 NADH  (mitochondria)
   Genes: ACAA1 or HSD17B10 or ACADVL or HADHA or ACADL or ACADM or ECHS1 or HADHB or HADH or ACAA2 or ACAD9 Closed in the default model.

41. MAR03409, EC 4.2.1.17, 1.1.1.35, 1.1.1.211, 1.3.8.7, 1.3.8.8, 1.3.8.9, 2.3.1.16
   (6Z,9Z)-octadecadienoyl-CoA + 8 CoA + 6 FAD + 8 H2O + 8 NAD+ → 9 acetyl-CoA + 6 FADH2 + 8 H+ + 8 NADH  (mitochondria)
   Genes: ACAA1 or HSD17B10 or ACADVL or HADHA or ACADL or ACADM or ECHS1 or HADHB or HADH or ACAA2 or ACAD9 Closed in the default model.

42. MAR03411, EC 4.2.1.17, 1.1.1.35, 1.1.1.211, 1.3.8.7, 1.3.8.8, 1.3.8.9, 2.3.1.16
   9-eicosenoyl-CoA + 9 CoA + 8 FAD + 9 H2O + 9 NAD+ → 10 acetyl-CoA + 8 FADH2 + 9 H+ + 9 NADH  (mitochondria)
   Genes: ACAA1 or HSD17B10 or ACADVL or HADHA or ACADL or ACADM or ECHS1 or HADHB or HADH or ACAA2 or ACAD9 Closed in the default model.

43. MAR03413, EC 4.2.1.17, 1.1.1.35, 1.1.1.211, 1.3.8.7, 1.3.8.8, 1.3.8.9, 2.3.1.16
   (8Z,11Z)-eicosadienoyl-CoA + 9 CoA + 7 FAD + 9 H2O + 9 NAD+ → 10 acetyl-CoA + 7 FADH2 + 9 H+ + 9 NADH  (mitochondria)
   Genes: ACAA1 or HSD17B10 or ACADVL or HADHA or ACADL or ACADM or ECHS1 or HADHB or HADH or ACAA2 or ACAD9 Closed in the default model.

44. MAR03414, EC 4.2.1.17, 1.1.1.35, 1.1.1.211, 1.3.8.7, 1.3.8.8, 1.3.8.9, 2.3.1.16
   (5Z,8Z,11Z)-eicosatrienoyl-CoA + 9 CoA + 6 FAD + 9 H2O + 9 NAD+ → 10 acetyl-CoA + 6 FADH2 + 9 H+ + 9 NADH  (mitochondria)
   Genes: ACAA1 or HSD17B10 or ACADVL or HADHA or ACADL or ACADM or ECHS1 or HADHB or HADH or ACAA2 or ACAD9 Closed in the default model.

45. MAR03416, EC 4.2.1.17, 1.1.1.35, 1.1.1.211, 1.3.8.7, 1.3.8.8, 1.3.8.9, 2.3.1.16
   (11Z)-docosenoyl-CoA + 10 CoA + 9 FAD + 10 H2O + 10 NAD+ → 11 acetyl-CoA + 9 FADH2 + 10 H+ + 10 NADH  (mitochondria)
   Genes: ACAA1 or HSD17B10 or ACADVL or HADHA or ACADL or ACADM or ECHS1 or HADHB or HADH or ACAA2 or ACAD9 Closed in the default model.

46. MAR03421, EC 4.2.1.17, 1.1.1.35, 1.1.1.211, 1.3.8.7, 1.3.8.8, 1.3.8.9, 2.3.1.16
   (7Z,10Z,13Z,16Z)-docosatetraenoyl-CoA + 10 CoA + 6 FAD + 10 H2O + 10 NAD+ → 11 acetyl-CoA + 6 FADH2 + 10 H+ + 10 NADH  (mitochondria)
   Genes: ACAA1 or HSD17B10 or ACADVL or HADHA or ACADL or ACADM or ECHS1 or HADHB or HADH or ACAA2 or ACAD9 Closed in the default model.

47. MAR03422, EC 4.2.1.17, 1.1.1.35, 1.1.1.211, 1.3.8.7, 1.3.8.8, 1.3.8.9, 2.3.1.16
   (4Z,7Z,10Z,13Z,16Z)-docosapentaenoyl-CoA + 10 CoA + 5 FAD + 10 H2O + 10 NAD+ → 11 acetyl-CoA + 5 FADH2 + 10 H+ + 10 NADH  (mitochondria)
   Genes: ACAA1 or HSD17B10 or ACADVL or HADHA or ACADL or ACADM or ECHS1 or HADHB or HADH or ACAA2 or ACAD9 Closed in the default model.

48. MAR03423, EC 4.2.1.17, 1.1.1.35, 1.1.1.211, 1.3.8.7, 1.3.8.8, 1.3.8.9, 2.3.1.16
   (11Z,14Z)-eicosadienoyl-CoA + 9 CoA + 7 FAD + 9 H2O + 9 NAD+ → 10 acetyl-CoA + 7 FADH2 + 9 H+ + 9 NADH  (mitochondria)
   Genes: ACAA1 or HSD17B10 or ACADVL or HADHA or ACADL or ACADM or ECHS1 or HADHB or HADH or ACAA2 or ACAD9 Closed in the default model.

49. MAR03424, EC 4.2.1.17, 1.1.1.35, 1.1.1.211, 1.3.8.7, 1.3.8.8, 1.3.8.9, 2.3.1.16
   (13Z,16Z)-docosadienoyl-CoA + 10 CoA + 8 FAD + 10 H2O + 10 NAD+ → 11 acetyl-CoA + 8 FADH2 + 10 H+ + 10 NADH  (mitochondria)
   Genes: ACAA1 or HSD17B10 or ACADVL or HADHA or ACADL or ACADM or ECHS1 or HADHB or HADH or ACAA2 or ACAD9 Closed in the default model.

50. MAR03425, EC 4.2.1.17, 1.1.1.35, 1.1.1.211, 1.3.8.7, 1.3.8.8, 1.3.8.9, 2.3.1.16
   10,13,16-docosatrienoyl-CoA + 10 CoA + 7 FAD + 10 H2O + 10 NAD+ → 11 acetyl-CoA + 7 FADH2 + 10 H+ + 10 NADH  (mitochondria)
   Genes: ACAA1 or HSD17B10 or ACADVL or HADHA or ACADL or ACADM or ECHS1 or HADHB or HADH or ACAA2 or ACAD9 Closed in the default model.

51. MAR03426, EC 4.2.1.17, 1.1.1.35, 1.1.1.211, 1.3.8.7, 1.3.8.8, 1.3.8.9, 2.3.1.16
   8 CoA + 5 FAD + 8 H2O + linolenoyl-CoA + 8 NAD+ → 9 acetyl-CoA + 5 FADH2 + 8 H+ + 8 NADH  (mitochondria)
   Genes: ACAA1 or HSD17B10 or ACADVL or HADHA or ACADL or ACADM or ECHS1 or HADHB or HADH or ACAA2 or ACAD9 Closed in the default model.

52. MAR09719, EC 4.2.1.17, 1.1.1.35, 1.1.1.211, 1.3.8.7, 1.3.8.8, 1.3.8.9, 2.3.1.16
   (6Z,9Z,12Z,15Z)-octadecatetraenoyl-CoA + 8 CoA + 4 FAD + 8 H2O + 8 NAD+ → 9 acetyl-CoA + 4 FADH2 + 8 H+ + 8 NADH  (mitochondria)
   Genes: ACAA1 or HSD17B10 or ACADVL or HADHA or ACADL or ACADM or ECHS1 or HADHB or HADH or ACAA2 or ACAD9 Closed in the default model.

53. MAR03427, EC 4.2.1.17, 1.1.1.35, 1.1.1.211, 1.3.8.7, 1.3.8.8, 1.3.8.9, 2.3.1.16
   (8Z,11Z,14Z,17Z)-eicosatetraenoyl-CoA + 9 CoA + 5 FAD + 9 H2O + 9 NAD+ → 10 acetyl-CoA + 5 FADH2 + 9 H+ + 9 NADH  (mitochondria)
   Genes: ACAA1 or HSD17B10 or ACADVL or HADHA or ACADL or ACADM or ECHS1 or HADHB or HADH or ACAA2 or ACAD9 Closed in the default model.

54. MAR03428, EC 4.2.1.17, 1.1.1.35, 1.1.1.211, 1.3.8.7, 1.3.8.8, 1.3.8.9, 2.3.1.16
   (5Z,8Z,11Z,14Z,17Z)-eicosapentaenoyl-CoA + 9 CoA + 4 FAD + 9 H2O + 9 NAD+ → 10 acetyl-CoA + 4 FADH2 + 9 H+ + 9 NADH  (mitochondria)
   Genes: ACAA1 or HSD17B10 or ACADVL or HADHA or ACADL or ACADM or ECHS1 or HADHB or HADH or ACAA2 or ACAD9 Closed in the default model.

55. MAR03429, EC 4.2.1.17, 1.1.1.35, 1.1.1.211, 1.3.8.7, 1.3.8.8, 1.3.8.9, 2.3.1.16
   (7Z,10Z,13Z,16Z,19Z)-docosapentaenoyl-CoA + 10 CoA + 5 FAD + 10 H2O + 10 NAD+ → 11 acetyl-CoA + 5 FADH2 + 10 H+ + 10 NADH  (mitochondria)
   Genes: ACAA1 or HSD17B10 or ACADVL or HADHA or ACADL or ACADM or ECHS1 or HADHB or HADH or ACAA2 or ACAD9 Closed in the default model.

56. MAR03430, EC 4.2.1.17, 1.1.1.35, 1.1.1.211, 1.3.8.7, 1.3.8.8, 1.3.8.9, 2.3.1.16
   (4Z,7Z,10Z,13Z,16Z,19Z)-docosahexaenoyl-CoA + 10 CoA + 4 FAD + 10 H2O + 10 NAD+ → 11 acetyl-CoA + 4 FADH2 + 10 H+ + 10 NADH  (mitochondria)
   Genes: ACAA1 or HSD17B10 or ACADVL or HADHA or ACADL or ACADM or ECHS1 or HADHB or HADH or ACAA2 or ACAD9 Closed in the default model.

57. MAR03431, EC 4.2.1.17, 1.1.1.35, 1.1.1.211, 1.3.8.7, 1.3.8.8, 1.3.8.9, 2.3.1.16
   (11Z,14Z,17Z)-eicosatrienoyl-CoA + 9 CoA + 6 FAD + 9 H2O + 9 NAD+ → 10 acetyl-CoA + 6 FADH2 + 9 H+ + 9 NADH  (mitochondria)
   Genes: ACAA1 or HSD17B10 or ACADVL or HADHA or ACADL or ACADM or ECHS1 or HADHB or HADH or ACAA2 or ACAD9 Closed in the default model.

58. MAR03432, EC 4.2.1.17, 1.1.1.35, 1.1.1.211, 1.3.8.7, 1.3.8.8, 1.3.8.9, 2.3.1.16
   13,16,19-docosatrienoyl-CoA + 10 CoA + 7 FAD + 10 H2O + 10 NAD+ → 11 acetyl-CoA + 7 FADH2 + 10 H+ + 10 NADH  (mitochondria)
   Genes: ACAA1 or HSD17B10 or ACADVL or HADHA or ACADL or ACADM or ECHS1 or HADHB or HADH or ACAA2 or ACAD9 Closed in the default model.

59. MAR03433, EC 4.2.1.17, 1.1.1.35, 1.1.1.211, 1.3.8.7, 1.3.8.8, 1.3.8.9, 2.3.1.16
   10,13,16,19-docosatetraenoyl-CoA + 10 CoA + 6 FAD + 10 H2O + 10 NAD+ → 11 acetyl-CoA + 6 FADH2 + 10 H+ + 10 NADH  (mitochondria)
   Genes: ACAA1 or HSD17B10 or ACADVL or HADHA or ACADL or ACADM or ECHS1 or HADHB or HADH or ACAA2 or ACAD9 Closed in the default model.

Genes: ACADVL, ACADL, ACADM, ACAD9, HADHA, EHHADH, ECHS1, HSD17B10, HADH, HADHB, ACAA2, ACADSB, ACAA1

Subsystem: Beta oxidation of even-chain fatty acids (mitochondrial)